Generated by homology with MetaCyc database (JunGeng/Microbiota-D3): dTDP-L-daunosamine biosynthesis
Organism: Blautia obeum ATCC 29174
3 reactions and 3 genes.

- alpha-D-glucopyranose 1-phosphate + H+ + dTTP -> dTDP-alpha-D-glucose + diphosphate in the system. glucose-1-phosphate thymidylyltransferase;dTDP-glucose pyrophosphorylase (EC 2.7.7.24), encoded by rfbA [WP_005422710.1].
- dTDP-alpha-D-glucose -> dTDP-4-dehydro-6-deoxy-alpha-D-glucopyranose + H2O in the system. dTDP-glucose 4,6-dehydratase;dTDP-D-glucose 4,6-dehydratase;dTDP-glucose-4,6-dehydratase (EC 4.2.1.46), encoded by rfbB [WP_022388418.1].
- dTDP-4-dehydro-6-deoxy-alpha-D-glucopyranose -> dTDP-4-dehydro-beta-L-rhamnose in the system. dTDP-4-dehydro-6-deoxy-alpha-D-glucose 3,5-epimerase;dTDP-4-dehydrorhamnose 3,5-epimerase;dTDP-4-keto-6-deoxyglucose 3,5-epimerase;dTDP-4-dehydro-6-deoxy-glucose-3,5-epimerase;dTDP-alpha-L-rhamnose synthase (EC 5.1.3.13), encoded by rfbC [WP_005422711.1].

Genes: rfbA, rfbB, rfbC